palmitate biosynthesis II (bacteria and plants) in Streptococcus sp. M143
Subsystem of Generated by homology with MetaCyc database (JunGeng/Microbiota-D3), a genome-scale metabolic model of Streptococcus sp. M143. It holds 8 reactions and 2 genes.

- (R)-3-Hydroxydecanoyl-[acyl-carrier protein] -> O-(S-2E-decenoylpantetheine-4'-phosphoryl)-L-serine residue + H2O in the system. (R)3-hydroxydecenoyl-[acp]-[acyl-carrier protein]hydro-lyase (trans-Delta2-decenoyl-[acyl-carrier-protein]-forming);(R)-3-hydroxydecanoyl-[acp] dehydratase;(3R)-3-hydroxydecanoyl-[acyl-carrier protein] dehydratase;3-hydroxydecanoyl-[acp] dehydrase;(3R)-3-hydroxydecanoyl-[acp] dehydratase;3-hydroxydecanoyl-[acyl-carrier-protein] dehydratase (EC 2.3.1.86, 2.3.1.85, 4.2.1.59), encoded by WP_000565514.1.
- HMA -> (2E)-Tetradecenoyl-[acp] + H2O in the system. (3R)-3-hydroxymyristoyl-[acyl-carrier protein] dehydratase;(R)-3-hydroxymyristoyl-[acp] dehydratase;(R)3-hydroxymyristoyl-[acp]-[acyl-carrier protein]hydro-lyase (trans-tetradeca-2-enoyl-[acyl-carrier-protein]-forming) (EC 2.3.1.86, 2.3.1.85, 4.2.1.59), encoded by WP_000565514.1.
- Beta-3-hydroxybutyryl-ACPs -> Crotonyl-ACPs + H2O in the system. 3-hydroxyacyl-ACP dehydratase, mitochondrial;(3R)-3-hydroxybutanoyl-[acyl-carrier-protein] dehydrase;(R)-3-hydroxybutanoyl-[acyl-carrier protein] hydro-lyase;(R)-3-hydroxybutanoyl-[acp] dehydratase;(3R)-3-hydroxybutanoyl-[acyl-carrier protein] dehydratase (EC 2.3.1.86, 2.3.1.85, 4.2.1.59), encoded by WP_000565514.1.
- Crotonyl-ACPs + NADH + H+ -> Butyryl-ACP + NAD+ in the system. crotonyl-[acyl-carrier-protein] reductase (NADH);crotonyl-[acp] reductase (EC 1.3.1.9), encoded by WP_000857454.1.
- 3-Hydroxy-octanoyl-ACPs -> (2E)-Octenoyl-[acp] + H2O in the system. (R)3-hydroxyoctanoyl-[acp]-[acyl-carrier protein]hydro-lyase (trans-oct-2-enoyl-[acyl-carrier-protein]-forming);(3R)-3-hydroxyoctanoyl-[acyl-carrier protein] dehydratase;(R)-3-hydroxyoctanoyl-[acp]dehydratase;3-hydroxyoctanoyl-[acp] dehydratase;3-hydroxyoctanoyl-[acyl-carrier-protein] dehydratase (EC 2.3.1.86, 2.3.1.85, 4.2.1.59), encoded by WP_000565514.1.
- D-3-Hydroxyhexanoyl-[acp] -> (2E)-Hexenoyl-[acp] + H2O in the system. (R)-3-hydroxyhexanoyl-[acp] dehydratase;(3R)-3-hydroxyhexanoyl-[acyl-carrier protein] dehydratase;(R)3-hydroxyhexanoyl-[acp]-[acyl-carrier protein]hydro-lyase (trans-hex-2-enoyl-[acyl-carrier-protein]-forming) (EC 2.3.1.86, 2.3.1.85, 4.2.1.59), encoded by WP_000565514.1.
- D-3-Hydroxydodecanoyl-[acp] -> (2E)-Dodecenoyl-[acp] + H2O in the system. (3R)-3-hydroxydodecanoyl dehydratase;(R)-3-hydroxydodecanoyl-[acp] dehydratase;(3R)-3-hydroxydodecanoyl-[acyl-carrier protein] dehydratase;(R)3-hydroxydodecanoyl-[acp]-[acyl-carrier protein]hydro-lyase (trans-dodeca-2-enoyl-[acyl-carrier-protein]-forming) (EC 2.3.1.86, 2.3.1.85, 4.2.1.59), encoded by WP_000565514.1.
- O-(S-3R-hydroxyhexadecanoylpantetheine-4'-phosphoryl)-L-serine residue -> (2E)-Hexadecenoyl-[acp] + H2O in the system. (R)-3-hydroxypalmitoyl-ACP dehydratase;3-hydroxypalmitoyl-[acp] dehydratase;(3R)-3-hydroxypalmitoyl-[acyl-carrier protein] dehydratase (EC 2.3.1.86, 2.3.1.85, 4.2.1.59), encoded by WP_000565514.1. PMID 4881058.